bin17.fa_assembly.RAST.mdl (vicru93/Community-scale-metabolic-modelling-in-AD): Starch and sucrose metabolism
Organism: an organism or community that the file does not name
7 reactions and 17 genes.
The model file names no subsystems; reactions are grouped by the subsystem or pathway that their identifiers have in BiGG, VMH, KEGG or MetaCyc, so a group may be only a fragment of its pathway.

1. Maltodextrin glucosidase (maltotriose) (rxn05746_c0), EC 3.2.1.20, 2.4.1.8
   H2O + Amylotriose <=> D-Glucose + Maltose  (cytosol)
   Genes: bin17.fa_assembly.RAST.CDS.1536 and bin17.fa_assembly.RAST.CDS.1536_mRNA
   Rhea 27971, 21119; KEGG R06040, R01555; MetaNetX MNXR142145, MNXR101717

2. cellobiose:phosphate alpha-D-glucosyltransferase (rxn00698_c0), EC 2.4.1.20
   Phosphate + CELB <=> D-Glucose + Glucose-1-phosphate  (cytosol)
   Genes: bin17.fa_assembly.RAST.CDS.1766_mRNA and bin17.fa_assembly.RAST.CDS.1766
   Rhea 19496; KEGG R00952, R06056; MetaNetX MNXR141854, MNXR140030

3. alpha,alpha-Trehalose-6-phosphate phosphoglucohydrolase (rxn00606_c0), EC 3.2.1.122, 3.2.1.93
   D-Glucose + D-glucose-6-phosphate => H2O + Trehalose 6-phosphate  (cytosol)
   Rhea 23011, 23009; KEGG R00837, R06113; MetaNetX MNXR141020, MNXR104925

4. Trehalose-6-phosphate phosphohydrolase (rxn02004_c0), EC 3.1.3.12
   H2O + Trehalose 6-phosphate => Phosphate + TRHL  (cytosol)
   Genes: bin17.fa_assembly.RAST.CDS.1392
   Rhea 23423; KEGG R06228, R02778; MetaNetX MNXR104926

5. maltose glucohydrolase (rxn00022_c0), EC 3.2.1.20
   H2O + Maltose => 2 D-Glucose  (cytosol)
   Genes: (bin17.fa_assembly.RAST.CDS.1312_mRNA and bin17.fa_assembly.RAST.CDS.1312) or (bin17.fa_assembly.RAST.CDS.1536 and bin17.fa_assembly.RAST.CDS.1536_mRNA)
   KEGG R06084, R00028; MetaNetX MNXR110025, MNXR101350

6. UDP-D-glucuronate carboxy-lyase (UDP-D-xylose-forming) (rxn01007_c0), EC 4.1.1.35
   H+ + UDPglucuronate => CO2 + UDP-xylose  (cytosol)
   Genes: bin17.fa_assembly.RAST.CDS.91 and bin17.fa_assembly.RAST.CDS.91_mRNA
   Rhea 23917, 23919; KEGG R01384; MetaNetX MNXR105068

7. cellobiose glucohydrolase (rxn00222_c0), EC 3.2.1.21, 3.2.1.74
   H2O + CELB => 2 D-Glucose  (cytosol)
   Genes: bin17.fa_assembly.RAST.CDS.775_mRNA and bin17.fa_assembly.RAST.CDS.946 and bin17.fa_assembly.RAST.CDS.1859_mRNA and bin17.fa_assembly.RAST.CDS.946_mRNA and bin17.fa_assembly.RAST.CDS.775 and bin17.fa_assembly.RAST.CDS.1859 and bin17.fa_assembly.RAST.CDS.2045 and bin17.fa_assembly.RAST.CDS.2045_mRNA
   KEGG R00306, R06104; MetaNetX MNXR141833, MNXR96241